One subsystem of modelKMX_Glucoseoxidase (edkerk/pcSecYeastSpecies), a genome-scale metabolic model of an organism or community that the file does not name: 21477 reactions and 269 genes (part 45 of 103).
The model file names no subsystems; reactions are grouped by the subsystem or pathway that their identifiers have in BiGG, VMH, KEGG or MetaCyc, so a group may be only a fragment of its pathway.

reaction | equation | compartment | EC | gene rule | PMID
r_1359_15_complex_formation | KLMA_10532_folding [cell envelope] => r 1359 15 complex [cytoplasm] | several | - | - | -
r_1361_26_complex_formation | KLMA_10532_folding [cell envelope] => r 1361 26 complex [cytoplasm] | several | - | - | -
r_1362_18_complex_formation | KLMA_10532_folding [cell envelope] => r 1362 18 complex [cytoplasm] | several | - | - | -
r_1363_27_complex_formation | KLMA_10532_folding [cell envelope] => r 1363 27 complex [cytoplasm] | several | - | - | -
r_1364_25_complex_formation | KLMA_10532_folding [cell envelope] => r 1364 25 complex [cytoplasm] | several | - | - | -
r_1365_29_complex_formation | KLMA_10532_folding [cell envelope] => r 1365 29 complex [cytoplasm] | several | - | - | -
r_1367_27_complex_formation | KLMA_10532_folding [cell envelope] => r 1367 27 complex [cytoplasm] | several | - | - | -
r_1368_25_complex_formation | KLMA_10532_folding [cell envelope] => r 1368 25 complex [cytoplasm] | several | - | - | -
r_1369_26_complex_formation | KLMA_10532_folding [cell envelope] => r 1369 26 complex [cytoplasm] | several | - | - | -
r_1370_16_complex_formation | KLMA_10532_folding [cell envelope] => r 1370 16 complex [cytoplasm] | several | - | - | -
r_1371_26_complex_formation | KLMA_10532_folding [cell envelope] => r 1371 26 complex [cytoplasm] | several | - | - | -
r_1373_26_complex_formation | KLMA_10532_folding [cell envelope] => r 1373 26 complex [cytoplasm] | several | - | - | -
r_1374_25_complex_formation | KLMA_10532_folding [cell envelope] => r 1374 25 complex [cytoplasm] | several | - | - | -
r_1375_26_complex_formation | KLMA_10532_folding [cell envelope] => r 1375 26 complex [cytoplasm] | several | - | - | -
r_1376_25_complex_formation | KLMA_10532_folding [cell envelope] => r 1376 25 complex [cytoplasm] | several | - | - | -
r_1377_27_complex_formation | KLMA_10532_folding [cell envelope] => r 1377 27 complex [cytoplasm] | several | - | - | -
r_1378_27_complex_formation | KLMA_10532_folding [cell envelope] => r 1378 27 complex [cytoplasm] | several | - | - | -
r_1379_26_complex_formation | KLMA_10532_folding [cell envelope] => r 1379 26 complex [cytoplasm] | several | - | - | -
r_1401_25_complex_formation | KLMA_10532_folding [cell envelope] => r 1401 25 complex [cytoplasm] | several | - | - | -
r_1402_25_complex_formation | KLMA_10532_folding [cell envelope] => r 1402 25 complex [cytoplasm] | several | - | - | -
r_1403_25_complex_formation | KLMA_10532_folding [cell envelope] => r 1403 25 complex [cytoplasm] | several | - | - | -
r_1420_6_fwd_complex_formation | KLMA_10532_folding [cell envelope] => r 1420 6 fwd complex [cytoplasm] | several | - | - | -
r_1420_6_rvs_complex_formation | KLMA_10532_folding [cell envelope] => r 1420 6 rvs complex [cytoplasm] | several | - | - | -
r_1422_6_fwd_complex_formation | KLMA_10532_folding [cell envelope] => r 1422 6 fwd complex [cytoplasm] | several | - | - | -
r_1422_6_rvs_complex_formation | KLMA_10532_folding [cell envelope] => r 1422 6 rvs complex [cytoplasm] | several | - | - | -
r_1451_13_fwd_complex_formation | KLMA_10532_folding [cell envelope] => r 1451 13 fwd complex [cytoplasm] | several | - | - | -
r_1451_13_rvs_complex_formation | KLMA_10532_folding [cell envelope] => r 1451 13 rvs complex [cytoplasm] | several | - | - | -
r_1453_18_fwd_complex_formation | KLMA_10532_folding [cell envelope] => r 1453 18 fwd complex [cytoplasm] | several | - | - | -
r_1453_18_rvs_complex_formation | KLMA_10532_folding [cell envelope] => r 1453 18 rvs complex [cytoplasm] | several | - | - | -
r_1458_19_fwd_complex_formation | KLMA_10532_folding [cell envelope] => r 1458 19 fwd complex [cytoplasm] | several | - | - | -
r_1458_19_rvs_complex_formation | KLMA_10532_folding [cell envelope] => r 1458 19 rvs complex [cytoplasm] | several | - | - | -
r_1462_10_fwd_complex_formation | KLMA_10532_folding [cell envelope] => r 1462 10 fwd complex [cytoplasm] | several | - | - | -
r_1462_10_rvs_complex_formation | KLMA_10532_folding [cell envelope] => r 1462 10 rvs complex [cytoplasm] | several | - | - | -
r_1463_10_fwd_complex_formation | KLMA_10532_folding [cell envelope] => r 1463 10 fwd complex [cytoplasm] | several | - | - | -
r_1463_10_rvs_complex_formation | KLMA_10532_folding [cell envelope] => r 1463 10 rvs complex [cytoplasm] | several | - | - | -
KLMA_10545 Signal peptidase | H2O [cytoplasm] + KLMA 10545 translocate 3 [cytoplasm] => KLMA_10545 [endoplasmic reticulum] + KLMA_10545_sp [endoplasmic reticulum] | several | - | - | -
KLMA_10545_export sp to cytosol | KLMA_10545_sp [endoplasmic reticulum] => KLMA 10545 sp [cytoplasm] | several | - | - | -
KLMA_10545_M9_Survaliancecplx formation of misfoled protein_Yos9p_Hrd1p_Hrd3p | 8 Ubiquitin for Transfer [cytoplasm] + KLMA_10545_M9_misf_G5 [endoplasmic reticulum] => 8 Ubiquitin [cytoplasm] + KLMA 10545 M9 misf G6 [cytoplasm] | several | - | - | -
KLMA 10545 M9 ERAD sec Dsk2p Rad23p Png1p Uba1p complex | KLMA 10545 M9 misf G6 [cytoplasm] => 2 N-acetyl-alpha-D-glucosamine 1-phosphate [cytoplasm] + 7 D-mannose [endoplasmic reticulum] + KLMA 10545 misfolding [cytoplasm] | several | - | - | -
KLMA 10545 M8 GNG G4 mature LDSV Arf1p Sec3p Sec5p Sec6p Sec8p Sec10p Sec15p Exo70p Exo84p Sec4p Chc1p Clc1p | H2O [cytoplasm] + GTP [cytoplasm] + KLMA 10545 M8 GNG G4 mature[Golgi] [Golgi] => H+ [cytoplasm] + phosphate [cytoplasm] + GDP [cytoplasm] + KLMA_10545_folding [cell envelope] | several | - | - | -
r_1321_1_fwd_complex_formation | KLMA_10545_folding [cell envelope] => r 1321 1 fwd complex [cytoplasm] | several | - | - | -
r_1321_1_rvs_complex_formation | KLMA_10545_folding [cell envelope] => r 1321 1 rvs complex [cytoplasm] | several | - | - | -
r_1323_1_fwd_complex_formation | KLMA_10545_folding [cell envelope] => r 1323 1 fwd complex [cytoplasm] | several | - | - | -
r_1323_1_rvs_complex_formation | KLMA_10545_folding [cell envelope] => r 1323 1 rvs complex [cytoplasm] | several | - | - | -
r_1324_1_fwd_complex_formation | KLMA_10545_folding [cell envelope] => r 1324 1 fwd complex [cytoplasm] | several | - | - | -
r_1324_1_rvs_complex_formation | KLMA_10545_folding [cell envelope] => r 1324 1 rvs complex [cytoplasm] | several | - | - | -
r_1326_1_fwd_complex_formation | KLMA_10545_folding [cell envelope] => r 1326 1 fwd complex [cytoplasm] | several | - | - | -
r_1326_1_rvs_complex_formation | KLMA_10545_folding [cell envelope] => r 1326 1 rvs complex [cytoplasm] | several | - | - | -
r_1331_1_fwd_complex_formation | KLMA_10545_folding [cell envelope] => r 1331 1 fwd complex [cytoplasm] | several | - | - | -
r_1331_1_rvs_complex_formation | KLMA_10545_folding [cell envelope] => r 1331 1 rvs complex [cytoplasm] | several | - | - | -
r_1334_1_fwd_complex_formation | KLMA_10545_folding [cell envelope] => r 1334 1 fwd complex [cytoplasm] | several | - | - | -
r_1334_1_rvs_complex_formation | KLMA_10545_folding [cell envelope] => r 1334 1 rvs complex [cytoplasm] | several | - | - | -
r_1335_1_fwd_complex_formation | KLMA_10545_folding [cell envelope] => r 1335 1 fwd complex [cytoplasm] | several | - | - | -
r_1335_1_rvs_complex_formation | KLMA_10545_folding [cell envelope] => r 1335 1 rvs complex [cytoplasm] | several | - | - | -
r_1336_1_fwd_complex_formation | KLMA_10545_folding [cell envelope] => r 1336 1 fwd complex [cytoplasm] | several | - | - | -
r_1336_1_rvs_complex_formation | KLMA_10545_folding [cell envelope] => r 1336 1 rvs complex [cytoplasm] | several | - | - | -
r_1337_1_fwd_complex_formation | KLMA_10545_folding [cell envelope] => r 1337 1 fwd complex [cytoplasm] | several | - | - | -
r_1337_1_rvs_complex_formation | KLMA_10545_folding [cell envelope] => r 1337 1 rvs complex [cytoplasm] | several | - | - | -
r_1338_1_fwd_complex_formation | KLMA_10545_folding [cell envelope] => r 1338 1 fwd complex [cytoplasm] | several | - | - | -
r_1338_1_rvs_complex_formation | KLMA_10545_folding [cell envelope] => r 1338 1 rvs complex [cytoplasm] | several | - | - | -
r_1339_1_fwd_complex_formation | KLMA_10545_folding [cell envelope] => r 1339 1 fwd complex [cytoplasm] | several | - | - | -
r_1339_1_rvs_complex_formation | KLMA_10545_folding [cell envelope] => r 1339 1 rvs complex [cytoplasm] | several | - | - | -
r_1343_1_fwd_complex_formation | KLMA_10545_folding [cell envelope] => r 1343 1 fwd complex [cytoplasm] | several | - | - | -
r_1343_1_rvs_complex_formation | KLMA_10545_folding [cell envelope] => r 1343 1 rvs complex [cytoplasm] | several | - | - | -
r_1344_1_fwd_complex_formation | KLMA_10545_folding [cell envelope] => r 1344 1 fwd complex [cytoplasm] | several | - | - | -
r_1344_1_rvs_complex_formation | KLMA_10545_folding [cell envelope] => r 1344 1 rvs complex [cytoplasm] | several | - | - | -
r_1350_1_fwd_complex_formation | KLMA_10545_folding [cell envelope] => r 1350 1 fwd complex [cytoplasm] | several | - | - | -
r_1350_1_rvs_complex_formation | KLMA_10545_folding [cell envelope] => r 1350 1 rvs complex [cytoplasm] | several | - | - | -
r_1355_1_fwd_complex_formation | KLMA_10545_folding [cell envelope] => r 1355 1 fwd complex [cytoplasm] | several | - | - | -
r_1355_1_rvs_complex_formation | KLMA_10545_folding [cell envelope] => r 1355 1 rvs complex [cytoplasm] | several | - | - | -
r_1380_1_fwd_complex_formation | KLMA_10545_folding [cell envelope] => r 1380 1 fwd complex [cytoplasm] | several | - | - | -
r_1380_1_rvs_complex_formation | KLMA_10545_folding [cell envelope] => r 1380 1 rvs complex [cytoplasm] | several | - | - | -
r_1381_1_fwd_complex_formation | KLMA_10545_folding [cell envelope] => r 1381 1 fwd complex [cytoplasm] | several | - | - | -
r_1381_1_rvs_complex_formation | KLMA_10545_folding [cell envelope] => r 1381 1 rvs complex [cytoplasm] | several | - | - | -
r_1382_2_fwd_complex_formation | KLMA_10545_folding [cell envelope] => r 1382 2 fwd complex [cytoplasm] | several | - | - | -
r_1382_2_rvs_complex_formation | KLMA_10545_folding [cell envelope] => r 1382 2 rvs complex [cytoplasm] | several | - | - | -
r_1390_1_fwd_complex_formation | KLMA_10545_folding [cell envelope] => r 1390 1 fwd complex [cytoplasm] | several | - | - | -
r_1390_1_rvs_complex_formation | KLMA_10545_folding [cell envelope] => r 1390 1 rvs complex [cytoplasm] | several | - | - | -
r_1392_1_fwd_complex_formation | KLMA_10545_folding [cell envelope] => r 1392 1 fwd complex [cytoplasm] | several | - | - | -
r_1392_1_rvs_complex_formation | KLMA_10545_folding [cell envelope] => r 1392 1 rvs complex [cytoplasm] | several | - | - | -
r_1395_1_fwd_complex_formation | KLMA_10545_folding [cell envelope] => r 1395 1 fwd complex [cytoplasm] | several | - | - | -
r_1395_1_rvs_complex_formation | KLMA_10545_folding [cell envelope] => r 1395 1 rvs complex [cytoplasm] | several | - | - | -
r_1398_1_fwd_complex_formation | KLMA_10545_folding [cell envelope] => r 1398 1 fwd complex [cytoplasm] | several | - | - | -
r_1398_1_rvs_complex_formation | KLMA_10545_folding [cell envelope] => r 1398 1 rvs complex [cytoplasm] | several | - | - | -
r_1426_1_fwd_complex_formation | KLMA_10545_folding [cell envelope] => r 1426 1 fwd complex [cytoplasm] | several | - | - | -
r_1426_1_rvs_complex_formation | KLMA_10545_folding [cell envelope] => r 1426 1 rvs complex [cytoplasm] | several | - | - | -
r_1434_1_fwd_complex_formation | KLMA_10545_folding [cell envelope] => r 1434 1 fwd complex [cytoplasm] | several | - | - | -
r_1434_1_rvs_complex_formation | KLMA_10545_folding [cell envelope] => r 1434 1 rvs complex [cytoplasm] | several | - | - | -
r_1562_1_fwd_complex_formation | KLMA_10545_folding [cell envelope] => r 1562 1 fwd complex [cytoplasm] | several | - | - | -
r_1562_1_rvs_complex_formation | KLMA_10545_folding [cell envelope] => r 1562 1 rvs complex [cytoplasm] | several | - | - | -
KLMA_10546 Signal peptidase | H2O [cytoplasm] + KLMA 10546 translocate 3 [cytoplasm] => KLMA_10546 [endoplasmic reticulum] + KLMA_10546_sp [endoplasmic reticulum] | several | - | - | -
KLMA_10546_export sp to cytosol | KLMA_10546_sp [endoplasmic reticulum] => KLMA 10546 sp [cytoplasm] | several | - | - | -
KLMA_10546_M9_Survaliancecplx formation of misfoled protein_Yos9p_Hrd1p_Hrd3p | 8 Ubiquitin for Transfer [cytoplasm] + KLMA_10546_M9_misf_G5 [endoplasmic reticulum] => 8 Ubiquitin [cytoplasm] + KLMA 10546 M9 misf G6 [cytoplasm] | several | - | - | -
KLMA 10546 M9 ERAD sec Dsk2p Rad23p Png1p Uba1p complex | KLMA 10546 M9 misf G6 [cytoplasm] => 4 N-acetyl-alpha-D-glucosamine 1-phosphate [cytoplasm] + 14 D-mannose [endoplasmic reticulum] + KLMA 10546 misfolding [cytoplasm] | several | - | - | -
KLMA 10546 M8 GNG G4 mature LDSV Arf1p Sec3p Sec5p Sec6p Sec8p Sec10p Sec15p Exo70p Exo84p Sec4p Chc1p Clc1p | H2O [cytoplasm] + GTP [cytoplasm] + KLMA 10546 M8 GNG G4 mature[Golgi] [Golgi] => H+ [cytoplasm] + phosphate [cytoplasm] + GDP [cytoplasm] + KLMA_10546_folding [cell envelope] | several | - | - | -
r_1321_2_fwd_complex_formation | KLMA_10546_folding [cell envelope] => r 1321 2 fwd complex [cytoplasm] | several | - | - | -
r_1321_2_rvs_complex_formation | KLMA_10546_folding [cell envelope] => r 1321 2 rvs complex [cytoplasm] | several | - | - | -
r_1323_2_fwd_complex_formation | KLMA_10546_folding [cell envelope] => r 1323 2 fwd complex [cytoplasm] | several | - | - | -
r_1323_2_rvs_complex_formation | KLMA_10546_folding [cell envelope] => r 1323 2 rvs complex [cytoplasm] | several | - | - | -
r_1324_2_fwd_complex_formation | KLMA_10546_folding [cell envelope] => r 1324 2 fwd complex [cytoplasm] | several | - | - | -
r_1324_2_rvs_complex_formation | KLMA_10546_folding [cell envelope] => r 1324 2 rvs complex [cytoplasm] | several | - | - | -
r_1326_2_fwd_complex_formation | KLMA_10546_folding [cell envelope] => r 1326 2 fwd complex [cytoplasm] | several | - | - | -
r_1326_2_rvs_complex_formation | KLMA_10546_folding [cell envelope] => r 1326 2 rvs complex [cytoplasm] | several | - | - | -
r_1331_2_fwd_complex_formation | KLMA_10546_folding [cell envelope] => r 1331 2 fwd complex [cytoplasm] | several | - | - | -
r_1331_2_rvs_complex_formation | KLMA_10546_folding [cell envelope] => r 1331 2 rvs complex [cytoplasm] | several | - | - | -
r_1334_2_fwd_complex_formation | KLMA_10546_folding [cell envelope] => r 1334 2 fwd complex [cytoplasm] | several | - | - | -
r_1334_2_rvs_complex_formation | KLMA_10546_folding [cell envelope] => r 1334 2 rvs complex [cytoplasm] | several | - | - | -
r_1335_2_fwd_complex_formation | KLMA_10546_folding [cell envelope] => r 1335 2 fwd complex [cytoplasm] | several | - | - | -
r_1335_2_rvs_complex_formation | KLMA_10546_folding [cell envelope] => r 1335 2 rvs complex [cytoplasm] | several | - | - | -
r_1336_2_fwd_complex_formation | KLMA_10546_folding [cell envelope] => r 1336 2 fwd complex [cytoplasm] | several | - | - | -
r_1336_2_rvs_complex_formation | KLMA_10546_folding [cell envelope] => r 1336 2 rvs complex [cytoplasm] | several | - | - | -
r_1337_2_fwd_complex_formation | KLMA_10546_folding [cell envelope] => r 1337 2 fwd complex [cytoplasm] | several | - | - | -
r_1337_2_rvs_complex_formation | KLMA_10546_folding [cell envelope] => r 1337 2 rvs complex [cytoplasm] | several | - | - | -
r_1338_2_fwd_complex_formation | KLMA_10546_folding [cell envelope] => r 1338 2 fwd complex [cytoplasm] | several | - | - | -
r_1338_2_rvs_complex_formation | KLMA_10546_folding [cell envelope] => r 1338 2 rvs complex [cytoplasm] | several | - | - | -
r_1339_2_fwd_complex_formation | KLMA_10546_folding [cell envelope] => r 1339 2 fwd complex [cytoplasm] | several | - | - | -
r_1339_2_rvs_complex_formation | KLMA_10546_folding [cell envelope] => r 1339 2 rvs complex [cytoplasm] | several | - | - | -
r_1343_2_fwd_complex_formation | KLMA_10546_folding [cell envelope] => r 1343 2 fwd complex [cytoplasm] | several | - | - | -
r_1343_2_rvs_complex_formation | KLMA_10546_folding [cell envelope] => r 1343 2 rvs complex [cytoplasm] | several | - | - | -
r_1344_2_fwd_complex_formation | KLMA_10546_folding [cell envelope] => r 1344 2 fwd complex [cytoplasm] | several | - | - | -
r_1344_2_rvs_complex_formation | KLMA_10546_folding [cell envelope] => r 1344 2 rvs complex [cytoplasm] | several | - | - | -
r_1350_2_fwd_complex_formation | KLMA_10546_folding [cell envelope] => r 1350 2 fwd complex [cytoplasm] | several | - | - | -
r_1350_2_rvs_complex_formation | KLMA_10546_folding [cell envelope] => r 1350 2 rvs complex [cytoplasm] | several | - | - | -
r_1355_2_fwd_complex_formation | KLMA_10546_folding [cell envelope] => r 1355 2 fwd complex [cytoplasm] | several | - | - | -
r_1355_2_rvs_complex_formation | KLMA_10546_folding [cell envelope] => r 1355 2 rvs complex [cytoplasm] | several | - | - | -
r_1380_2_fwd_complex_formation | KLMA_10546_folding [cell envelope] => r 1380 2 fwd complex [cytoplasm] | several | - | - | -
r_1380_2_rvs_complex_formation | KLMA_10546_folding [cell envelope] => r 1380 2 rvs complex [cytoplasm] | several | - | - | -
r_1381_2_fwd_complex_formation | KLMA_10546_folding [cell envelope] => r 1381 2 fwd complex [cytoplasm] | several | - | - | -
r_1381_2_rvs_complex_formation | KLMA_10546_folding [cell envelope] => r 1381 2 rvs complex [cytoplasm] | several | - | - | -
r_1382_3_fwd_complex_formation | KLMA_10546_folding [cell envelope] => r 1382 3 fwd complex [cytoplasm] | several | - | - | -
r_1382_3_rvs_complex_formation | KLMA_10546_folding [cell envelope] => r 1382 3 rvs complex [cytoplasm] | several | - | - | -
r_1390_2_fwd_complex_formation | KLMA_10546_folding [cell envelope] => r 1390 2 fwd complex [cytoplasm] | several | - | - | -
r_1390_2_rvs_complex_formation | KLMA_10546_folding [cell envelope] => r 1390 2 rvs complex [cytoplasm] | several | - | - | -
r_1392_2_fwd_complex_formation | KLMA_10546_folding [cell envelope] => r 1392 2 fwd complex [cytoplasm] | several | - | - | -
r_1392_2_rvs_complex_formation | KLMA_10546_folding [cell envelope] => r 1392 2 rvs complex [cytoplasm] | several | - | - | -
r_1395_2_fwd_complex_formation | KLMA_10546_folding [cell envelope] => r 1395 2 fwd complex [cytoplasm] | several | - | - | -
r_1395_2_rvs_complex_formation | KLMA_10546_folding [cell envelope] => r 1395 2 rvs complex [cytoplasm] | several | - | - | -
r_1398_2_fwd_complex_formation | KLMA_10546_folding [cell envelope] => r 1398 2 fwd complex [cytoplasm] | several | - | - | -
r_1398_2_rvs_complex_formation | KLMA_10546_folding [cell envelope] => r 1398 2 rvs complex [cytoplasm] | several | - | - | -
r_1426_2_fwd_complex_formation | KLMA_10546_folding [cell envelope] => r 1426 2 fwd complex [cytoplasm] | several | - | - | -
r_1426_2_rvs_complex_formation | KLMA_10546_folding [cell envelope] => r 1426 2 rvs complex [cytoplasm] | several | - | - | -
r_1434_2_fwd_complex_formation | KLMA_10546_folding [cell envelope] => r 1434 2 fwd complex [cytoplasm] | several | - | - | -
r_1434_2_rvs_complex_formation | KLMA_10546_folding [cell envelope] => r 1434 2 rvs complex [cytoplasm] | several | - | - | -
r_1562_2_fwd_complex_formation | KLMA_10546_folding [cell envelope] => r 1562 2 fwd complex [cytoplasm] | several | - | - | -
r_1562_2_rvs_complex_formation | KLMA_10546_folding [cell envelope] => r 1562 2 rvs complex [cytoplasm] | several | - | - | -
KLMA_10547 Signal peptidase | H2O [cytoplasm] + KLMA 10547 translocate 3 [cytoplasm] => KLMA_10547 [endoplasmic reticulum] + KLMA_10547_sp [endoplasmic reticulum] | several | - | - | -
KLMA_10547_OG_EROG_Pmt2p_Pmt5p_Pmt1p_Pmt6p_Pmt4p_Pmt3p_complex ER O-glycosylation | dolichyl D-mannosyl phosphate [endoplasmic reticulum] + KLMA_10547 [endoplasmic reticulum] => dolichyl phosphate[endoplasmic reticulum] + KLMA_10547_OG_M1 [endoplasmic reticulum] | several | - | - | -
KLMA_10547_export sp to cytosol | KLMA_10547_sp [endoplasmic reticulum] => KLMA 10547 sp [cytoplasm] | several | - | - | -
KLMA_10547_OG_M1_M9_Survaliancecplx formation of misfoled protein_Yos9p_Hrd1p_Hrd3p | 8 Ubiquitin for Transfer [cytoplasm] + KLMA_10547_OG_M1_M9_misf_G5 [endoplasmic reticulum] => 8 Ubiquitin [cytoplasm] + KLMA 10547 OG M1 M9 misf G6 [cytoplasm] | several | - | - | -
KLMA 10547 OG M1 M9 ERAD sec Dsk2p Rad23p Png1p Uba1p complex | KLMA 10547 OG M1 M9 misf G6 [cytoplasm] => 2 N-acetyl-alpha-D-glucosamine 1-phosphate [cytoplasm] + 8 D-mannose [endoplasmic reticulum] + KLMA 10547 misfolding [cytoplasm] | several | - | - | -
KLMA 10547 OG M1 M8 GNG G4 GOG G2 mature LDSV Arf1p Sec3p Sec5p Sec6p Sec8p Sec10p Sec15p Exo70p Exo84p Sec4p Chc1p Clc1p | H2O [cytoplasm] + GTP [cytoplasm] + KLMA 10547 OG M1 M8 GNG G4 GOG G2 mature[Golgi] [Golgi] => H+ [cytoplasm] + phosphate [cytoplasm] + GDP [cytoplasm] + KLMA_10547_folding [cell envelope] | several | - | - | -
r_1321_3_fwd_complex_formation | KLMA_10547_folding [cell envelope] => r 1321 3 fwd complex [cytoplasm] | several | - | - | -
r_1321_3_rvs_complex_formation | KLMA_10547_folding [cell envelope] => r 1321 3 rvs complex [cytoplasm] | several | - | - | -
r_1323_3_fwd_complex_formation | KLMA_10547_folding [cell envelope] => r 1323 3 fwd complex [cytoplasm] | several | - | - | -
r_1323_3_rvs_complex_formation | KLMA_10547_folding [cell envelope] => r 1323 3 rvs complex [cytoplasm] | several | - | - | -
r_1324_3_fwd_complex_formation | KLMA_10547_folding [cell envelope] => r 1324 3 fwd complex [cytoplasm] | several | - | - | -
r_1324_3_rvs_complex_formation | KLMA_10547_folding [cell envelope] => r 1324 3 rvs complex [cytoplasm] | several | - | - | -
r_1326_3_fwd_complex_formation | KLMA_10547_folding [cell envelope] => r 1326 3 fwd complex [cytoplasm] | several | - | - | -
r_1326_3_rvs_complex_formation | KLMA_10547_folding [cell envelope] => r 1326 3 rvs complex [cytoplasm] | several | - | - | -
r_1331_3_fwd_complex_formation | KLMA_10547_folding [cell envelope] => r 1331 3 fwd complex [cytoplasm] | several | - | - | -
r_1331_3_rvs_complex_formation | KLMA_10547_folding [cell envelope] => r 1331 3 rvs complex [cytoplasm] | several | - | - | -
r_1334_3_fwd_complex_formation | KLMA_10547_folding [cell envelope] => r 1334 3 fwd complex [cytoplasm] | several | - | - | -
r_1334_3_rvs_complex_formation | KLMA_10547_folding [cell envelope] => r 1334 3 rvs complex [cytoplasm] | several | - | - | -
r_1335_3_fwd_complex_formation | KLMA_10547_folding [cell envelope] => r 1335 3 fwd complex [cytoplasm] | several | - | - | -
r_1335_3_rvs_complex_formation | KLMA_10547_folding [cell envelope] => r 1335 3 rvs complex [cytoplasm] | several | - | - | -
r_1336_3_fwd_complex_formation | KLMA_10547_folding [cell envelope] => r 1336 3 fwd complex [cytoplasm] | several | - | - | -
r_1336_3_rvs_complex_formation | KLMA_10547_folding [cell envelope] => r 1336 3 rvs complex [cytoplasm] | several | - | - | -
r_1337_3_fwd_complex_formation | KLMA_10547_folding [cell envelope] => r 1337 3 fwd complex [cytoplasm] | several | - | - | -
r_1337_3_rvs_complex_formation | KLMA_10547_folding [cell envelope] => r 1337 3 rvs complex [cytoplasm] | several | - | - | -
r_1338_3_fwd_complex_formation | KLMA_10547_folding [cell envelope] => r 1338 3 fwd complex [cytoplasm] | several | - | - | -
r_1338_3_rvs_complex_formation | KLMA_10547_folding [cell envelope] => r 1338 3 rvs complex [cytoplasm] | several | - | - | -
r_1339_3_fwd_complex_formation | KLMA_10547_folding [cell envelope] => r 1339 3 fwd complex [cytoplasm] | several | - | - | -
r_1339_3_rvs_complex_formation | KLMA_10547_folding [cell envelope] => r 1339 3 rvs complex [cytoplasm] | several | - | - | -
r_1343_3_fwd_complex_formation | KLMA_10547_folding [cell envelope] => r 1343 3 fwd complex [cytoplasm] | several | - | - | -
r_1343_3_rvs_complex_formation | KLMA_10547_folding [cell envelope] => r 1343 3 rvs complex [cytoplasm] | several | - | - | -
r_1344_3_fwd_complex_formation | KLMA_10547_folding [cell envelope] => r 1344 3 fwd complex [cytoplasm] | several | - | - | -
r_1344_3_rvs_complex_formation | KLMA_10547_folding [cell envelope] => r 1344 3 rvs complex [cytoplasm] | several | - | - | -
r_1350_3_fwd_complex_formation | KLMA_10547_folding [cell envelope] => r 1350 3 fwd complex [cytoplasm] | several | - | - | -
r_1350_3_rvs_complex_formation | KLMA_10547_folding [cell envelope] => r 1350 3 rvs complex [cytoplasm] | several | - | - | -
r_1355_3_fwd_complex_formation | KLMA_10547_folding [cell envelope] => r 1355 3 fwd complex [cytoplasm] | several | - | - | -
r_1355_3_rvs_complex_formation | KLMA_10547_folding [cell envelope] => r 1355 3 rvs complex [cytoplasm] | several | - | - | -
r_1380_3_fwd_complex_formation | KLMA_10547_folding [cell envelope] => r 1380 3 fwd complex [cytoplasm] | several | - | - | -
r_1380_3_rvs_complex_formation | KLMA_10547_folding [cell envelope] => r 1380 3 rvs complex [cytoplasm] | several | - | - | -
r_1381_3_fwd_complex_formation | KLMA_10547_folding [cell envelope] => r 1381 3 fwd complex [cytoplasm] | several | - | - | -
r_1381_3_rvs_complex_formation | KLMA_10547_folding [cell envelope] => r 1381 3 rvs complex [cytoplasm] | several | - | - | -
r_1382_4_fwd_complex_formation | KLMA_10547_folding [cell envelope] => r 1382 4 fwd complex [cytoplasm] | several | - | - | -
r_1382_4_rvs_complex_formation | KLMA_10547_folding [cell envelope] => r 1382 4 rvs complex [cytoplasm] | several | - | - | -
r_1390_3_fwd_complex_formation | KLMA_10547_folding [cell envelope] => r 1390 3 fwd complex [cytoplasm] | several | - | - | -
r_1390_3_rvs_complex_formation | KLMA_10547_folding [cell envelope] => r 1390 3 rvs complex [cytoplasm] | several | - | - | -
r_1392_3_fwd_complex_formation | KLMA_10547_folding [cell envelope] => r 1392 3 fwd complex [cytoplasm] | several | - | - | -
r_1392_3_rvs_complex_formation | KLMA_10547_folding [cell envelope] => r 1392 3 rvs complex [cytoplasm] | several | - | - | -
r_1395_3_fwd_complex_formation | KLMA_10547_folding [cell envelope] => r 1395 3 fwd complex [cytoplasm] | several | - | - | -
r_1395_3_rvs_complex_formation | KLMA_10547_folding [cell envelope] => r 1395 3 rvs complex [cytoplasm] | several | - | - | -
r_1398_3_fwd_complex_formation | KLMA_10547_folding [cell envelope] => r 1398 3 fwd complex [cytoplasm] | several | - | - | -
r_1398_3_rvs_complex_formation | KLMA_10547_folding [cell envelope] => r 1398 3 rvs complex [cytoplasm] | several | - | - | -
r_1426_3_fwd_complex_formation | KLMA_10547_folding [cell envelope] => r 1426 3 fwd complex [cytoplasm] | several | - | - | -
r_1426_3_rvs_complex_formation | KLMA_10547_folding [cell envelope] => r 1426 3 rvs complex [cytoplasm] | several | - | - | -
r_1434_3_fwd_complex_formation | KLMA_10547_folding [cell envelope] => r 1434 3 fwd complex [cytoplasm] | several | - | - | -
r_1434_3_rvs_complex_formation | KLMA_10547_folding [cell envelope] => r 1434 3 rvs complex [cytoplasm] | several | - | - | -
r_1562_3_fwd_complex_formation | KLMA_10547_folding [cell envelope] => r 1562 3 fwd complex [cytoplasm] | several | - | - | -
r_1562_3_rvs_complex_formation | KLMA_10547_folding [cell envelope] => r 1562 3 rvs complex [cytoplasm] | several | - | - | -
KLMA_10559 Signal peptidase | H2O [cytoplasm] + KLMA 10559 translocate 3 [cytoplasm] => KLMA_10559 [endoplasmic reticulum] + KLMA_10559_sp [endoplasmic reticulum] | several | - | - | -
KLMA_10559_OG_EROG_Pmt2p_Pmt5p_Pmt1p_Pmt6p_Pmt4p_Pmt3p_complex ER O-glycosylation | 3 dolichyl D-mannosyl phosphate [endoplasmic reticulum] + KLMA_10559 [endoplasmic reticulum] => 3 dolichyl phosphate[endoplasmic reticulum] + KLMA_10559_OG_M1 [endoplasmic reticulum] | several | - | - | -
KLMA_10559_export sp to cytosol | KLMA_10559_sp [endoplasmic reticulum] => KLMA 10559 sp [cytoplasm] | several | - | - | -
KLMA_10559_OG_M1_M9_Survaliancecplx formation of misfoled protein_Yos9p_Hrd1p_Hrd3p | 8 Ubiquitin for Transfer [cytoplasm] + KLMA_10559_OG_M1_M9_misf_G5 [endoplasmic reticulum] => 8 Ubiquitin [cytoplasm] + KLMA 10559 OG M1 M9 misf G6 [cytoplasm] | several | - | - | -
KLMA 10559 OG M1 M9 ERAD sec Dsk2p Rad23p Png1p Uba1p complex | KLMA 10559 OG M1 M9 misf G6 [cytoplasm] => 10 N-acetyl-alpha-D-glucosamine 1-phosphate [cytoplasm] + 38 D-mannose [endoplasmic reticulum] + KLMA 10559 misfolding [cytoplasm] | several | - | - | -
KLMA 10559 OG M1 M8 GNG G4 GOG G2 mature CPYI Gga1p Gga2p Arf1p Apl4p Apl2p Apm1p Aps1p Chc1p Clc1p Pep12p Vps45p Vps5p Swa2p | 4 H2O [cytoplasm] + 4 GTP [cytoplasm] + KLMA 10559 OG M1 M8 GNG G4 GOG G2 mature[Golgi] [Golgi] => 4 H+ [cytoplasm] + 4 phosphate [cytoplasm] + 4 GDP [cytoplasm] + KLMA 10559 OG M1 M8 GNG G4 GOG G2 mature CPY G1 [vacuole] | several | - | - | -
KLMA 10559 OG M1 M8 GNG G4 GOG G2 mature CPYII Vps4p Vps27p Apl6p Aps3p Apm3p Apl5p Vam3p | ATP [cytoplasm] + H2O [cytoplasm] + KLMA 10559 OG M1 M8 GNG G4 GOG G2 mature CPY G1 [vacuole] => H+ [cytoplasm] + ADP [cytoplasm] + phosphate [cytoplasm] + KLMA 10559 folding [vacuole] | several | - | - | -
r_0460_complex_formation | KLMA 10559 folding [vacuole] => r 0460 complex [cytoplasm] | several | - | - | -
r_0524_complex_formation | KLMA 10559 folding [vacuole] => r 0524 complex [cytoplasm] | several | - | - | -
r_0933_complex_formation | KLMA 10559 folding [vacuole] => r 0933 complex [cytoplasm] | several | - | - | -
r_0953_1_complex_formation | KLMA 10559 folding [vacuole] => r 0953 1 complex [cytoplasm] | several | - | - | -
r_0965_1_complex_formation | KLMA 10559 folding [vacuole] => r 0965 1 complex [cytoplasm] | several | - | - | -
r_0976_complex_formation | KLMA 10559 folding [vacuole] => r 0976 complex [cytoplasm] | several | - | - | -
Importing KLMA_10564 into m | KLMA 10564 peptide [cytoplasm] => KLMA 10564 peptide [mitochondrion] | several | - | - | -
export KLMA_10564 subunit from m | KLMA 10564 subunit [mitochondrion] => KLMA 10564 subunit [cytoplasm] | several | - | - | -
Importing KLMA_10581 into mm | KLMA 10581 peptide [cytoplasm] => KLMA_10581_peptide [mitochondrial membrane] | several | - | - | -
export KLMA_10581 subunit from mm | KLMA_10581_subunit [mitochondrial membrane] => KLMA 10581 subunit [cytoplasm] | several | - | - | -
KLMA_10598 Signal peptidase | H2O [cytoplasm] + KLMA 10598 translocate 3 [cytoplasm] => KLMA_10598 [endoplasmic reticulum] + KLMA_10598_sp [endoplasmic reticulum] | several | - | - | -
KLMA_10598_export sp to cytosol | KLMA_10598_sp [endoplasmic reticulum] => KLMA 10598 sp [cytoplasm] | several | - | - | -
KLMA_10598_ERADM_sec_Sbh1p_Sss1p_Ssh1p_Cdc48p_Ubx2p_Ufd1p_Npl4p_complex | 8 Ubiquitin for Transfer [cytoplasm] + KLMA_10598_misf_G5 [endoplasmic reticulum] => 8 Ubiquitin [cytoplasm] + KLMA 10598 misf G6 [cytoplasm] | several | - | - | -
KLMA 10598 mature GLER COPI formation Arf1p Gea1p Gea2p Rer1p Erd2p Cop1p Sec26p Sec27p Sec21p Ret2p Sec28p Ret3p | 2 H2O [cytoplasm] + 2 GTP [cytoplasm] + KLMA 10598 mature[Golgi] [Golgi] => 2 H+ [cytoplasm] + 2 phosphate [cytoplasm] + 2 GDP [cytoplasm] + KLMA 10598 mature COPI G1 [cytoplasm] | several | - | - | -
KLMA 10598 mature GLER COPI uncoating and fission Rer1p Ret2p Cop1p Sec27p Sec21p Bet1p | KLMA 10598 mature COPI G1 [cytoplasm] => KLMA_10598_mature [endoplasmic reticulum] | several | - | - | -
KLMA_10599 Signal peptidase | H2O [cytoplasm] + KLMA 10599 translocate 3 [cytoplasm] => KLMA_10599 [endoplasmic reticulum] + KLMA_10599_sp [endoplasmic reticulum] | several | - | - | -
KLMA_10599_OG_EROG_Pmt2p_Pmt5p_Pmt1p_Pmt6p_Pmt4p_Pmt3p_complex ER O-glycosylation | dolichyl D-mannosyl phosphate [endoplasmic reticulum] + KLMA_10599 [endoplasmic reticulum] => dolichyl phosphate[endoplasmic reticulum] + KLMA_10599_OG_M1 [endoplasmic reticulum] | several | - | - | -
KLMA_10599_export sp to cytosol | KLMA_10599_sp [endoplasmic reticulum] => KLMA 10599 sp [cytoplasm] | several | - | - | -
KLMA 10599 OG M1 M9 ERADM sec Sbh1p Sss1p Ssh1p Cdc48p Ubx2p Ufd1p Npl4p complex | 8 Ubiquitin for Transfer [cytoplasm] + KLMA_10599_OG_M1_M9_misf_G5 [endoplasmic reticulum] => 8 Ubiquitin [cytoplasm] + KLMA 10599 OG M1 M9 misf G6 [cytoplasm] | several | - | - | -
KLMA 10599 OG M1 M9 ERAD sec Dsk2p Rad23p Png1p Uba1p complex | KLMA 10599 OG M1 M9 misf G6 [cytoplasm] => 6 N-acetyl-alpha-D-glucosamine 1-phosphate [cytoplasm] + 22 D-mannose [endoplasmic reticulum] + KLMA 10599 misfolding [cytoplasm] | several | - | - | -
KLMA 10599 OG M1 M8 GNG G4 GOG G2 mature GLER COPI formation Arf1p Gea1p Gea2p Rer1p Erd2p Cop1p Sec26p Sec27p Sec21p Ret2p Sec28p Ret3p | 2 H2O [cytoplasm] + 2 GTP [cytoplasm] + KLMA 10599 OG M1 M8 GNG G4 GOG G2 mature[Golgi] [Golgi] => 2 H+ [cytoplasm] + 2 phosphate [cytoplasm] + 2 GDP [cytoplasm] + KLMA 10599 OG M1 M8 GNG G4 GOG G2 mature COPI G1 [cytoplasm] | several | - | - | -
KLMA 10599 OG M1 M8 GNG G4 GOG G2 mature GLER COPI uncoating and fission Rer1p Ret2p Cop1p Sec27p Sec21p Bet1p | KLMA 10599 OG M1 M8 GNG G4 GOG G2 mature COPI G1 [cytoplasm] => KLMA_10599_mature [endoplasmic reticulum] | several | - | - | -
Importing KLMA_10621 into m | KLMA 10621 peptide [cytoplasm] => KLMA 10621 peptide [mitochondrion] | several | - | - | -
export KLMA_10621 subunit from m | KLMA 10621 subunit [mitochondrion] => KLMA 10621 subunit [cytoplasm] | several | - | - | -
Importing KLMA_10626 into m | KLMA 10626 peptide [cytoplasm] => KLMA 10626 peptide [mitochondrion] | several | - | - | -
export KLMA_10626 subunit from m | KLMA 10626 subunit [mitochondrion] => KLMA 10626 subunit [cytoplasm] | several | - | - | -
KLMA_10635 Signal peptidase | H2O [cytoplasm] + KLMA 10635 translocate 3 [cytoplasm] => KLMA_10635 [endoplasmic reticulum] + KLMA_10635_sp [endoplasmic reticulum] | several | - | - | -
KLMA_10635_export sp to cytosol | KLMA_10635_sp [endoplasmic reticulum] => KLMA 10635 sp [cytoplasm] | several | - | - | -
KLMA_10635_M9_Survaliancecplx formation of misfoled protein_Yos9p_Hrd1p_Hrd3p | 8 Ubiquitin for Transfer [cytoplasm] + KLMA_10635_M9_misf_G5 [endoplasmic reticulum] => 8 Ubiquitin [cytoplasm] + KLMA 10635 M9 misf G6 [cytoplasm] | several | - | - | -
KLMA 10635 M9 ERAD sec Dsk2p Rad23p Png1p Uba1p complex | KLMA 10635 M9 misf G6 [cytoplasm] => 6 N-acetyl-alpha-D-glucosamine 1-phosphate [cytoplasm] + 21 D-mannose [endoplasmic reticulum] + KLMA 10635 misfolding [cytoplasm] | several | - | - | -
KLMA 10635 M8 GNG G4 mature LDSV Arf1p Sec3p Sec5p Sec6p Sec8p Sec10p Sec15p Exo70p Exo84p Sec4p Chc1p Clc1p | H2O [cytoplasm] + GTP [cytoplasm] + KLMA 10635 M8 GNG G4 mature[Golgi] [Golgi] => H+ [cytoplasm] + phosphate [cytoplasm] + GDP [cytoplasm] + KLMA_10635_folding [cell envelope] | several | - | - | -
r_1310_1_fwd_complex_formation | KLMA_10635_folding [cell envelope] => r 1310 1 fwd complex [cytoplasm] | several | - | - | -
r_1310_1_rvs_complex_formation | KLMA_10635_folding [cell envelope] => r 1310 1 rvs complex [cytoplasm] | several | - | - | -
r_1360_1_fwd_complex_formation | KLMA_10635_folding [cell envelope] => r 1360 1 fwd complex [cytoplasm] | several | - | - | -
r_1360_1_rvs_complex_formation | KLMA_10635_folding [cell envelope] => r 1360 1 rvs complex [cytoplasm] | several | - | - | -
r_1478_2_fwd_complex_formation | KLMA_10635_folding [cell envelope] => r 1478 2 fwd complex [cytoplasm] | several | - | - | -
r_1478_2_rvs_complex_formation | KLMA_10635_folding [cell envelope] => r 1478 2 rvs complex [cytoplasm] | several | - | - | -
Importing KLMA_10640 into p | KLMA 10640 peptide [cytoplasm] => KLMA 10640 peptide [peroxisome] | several | - | - | -
export KLMA_10640 subunit from p | KLMA 10640 subunit [peroxisome] => KLMA 10640 subunit [cytoplasm] | several | - | - | -
KLMA_10649 Signal peptidase | H2O [cytoplasm] + KLMA 10649 translocate 3 [cytoplasm] => KLMA_10649 [endoplasmic reticulum] + KLMA_10649_sp [endoplasmic reticulum] | several | - | - | -
KLMA_10649_export sp to cytosol | KLMA_10649_sp [endoplasmic reticulum] => KLMA 10649 sp [cytoplasm] | several | - | - | -
KLMA_10649_M9_Survaliancecplx formation of misfoled protein_Yos9p_Hrd1p_Hrd3p | 8 Ubiquitin for Transfer [cytoplasm] + KLMA_10649_M9_misf_G5 [endoplasmic reticulum] => 8 Ubiquitin [cytoplasm] + KLMA 10649 M9 misf G6 [cytoplasm] | several | - | - | -
KLMA 10649 M9 ERAD sec Dsk2p Rad23p Png1p Uba1p complex | KLMA 10649 M9 misf G6 [cytoplasm] => 12 N-acetyl-alpha-D-glucosamine 1-phosphate [cytoplasm] + 42 D-mannose [endoplasmic reticulum] + KLMA 10649 misfolding [cytoplasm] | several | - | - | -
KLMA 10649 M8 GNG G4 mature transportFromGolgiToOthercompartment | KLMA 10649 M8 GNG G4 mature[Golgi] [Golgi] => KLMA 10649 folding [mitochondrion] | several | - | - | -
r_0123_1_complex_formation | KLMA 10649 folding [mitochondrion] => r 0123 1 complex [cytoplasm] | several | - | - | -
KLMA_10653_Post_translation_PSTA_sec_BIP_NEFS_complex | 37 ATP [cytoplasm] + 37 H2O [cytoplasm] + KLMA 10653 translocate 3 [cytoplasm] => 37 H+ [cytoplasm] + 37 ADP [cytoplasm] + 37 phosphate [cytoplasm] + KLMA_10653 [endoplasmic reticulum] | several | - | - | -
KLMA_10653_Survaliancecplx formation of misfoled protein_Yos9p_Hrd1p_Hrd3p | 8 Ubiquitin for Transfer [cytoplasm] + KLMA_10653_misf_G5 [endoplasmic reticulum] => 8 Ubiquitin [cytoplasm] + KLMA 10653 misf G6 [cytoplasm] | several | - | - | -
KLMA 10653 mature LDSV Arf1p Sec3p Sec5p Sec6p Sec8p Sec10p Sec15p Exo70p Exo84p Sec4p Chc1p Clc1p | H2O [cytoplasm] + GTP [cytoplasm] + KLMA 10653 mature[Golgi] [Golgi] => H+ [cytoplasm] + phosphate [cytoplasm] + GDP [cytoplasm] + KLMA_10653_folding [cell envelope] | several | - | - | -
r_1220_5_complex_formation | KLMA_10653_folding [cell envelope] => r 1220 5 complex [cytoplasm] | several | - | - | -
r_1221_4_complex_formation | KLMA_10653_folding [cell envelope] => r 1221 4 complex [cytoplasm] | several | - | - | -
r_1224_4_complex_formation | KLMA_10653_folding [cell envelope] => r 1224 4 complex [cytoplasm] | several | - | - | -
r_1226_4_complex_formation | KLMA_10653_folding [cell envelope] => r 1226 4 complex [cytoplasm] | several | - | - | -
r_1233_4_complex_formation | KLMA_10653_folding [cell envelope] => r 1233 4 complex [cytoplasm] | several | - | - | -
r_1235_4_complex_formation | KLMA_10653_folding [cell envelope] => r 1235 4 complex [cytoplasm] | several | - | - | -
r_1237_4_complex_formation | KLMA_10653_folding [cell envelope] => r 1237 4 complex [cytoplasm] | several | - | - | -

Subsystem: Transport